Pathway: Biosynthesis of secondary metabolites - Xenorhabdus poinarii (part 3 of 3)
KEGG pathway xpo01110
Organism: Xenorhabdus poinarii (Prokaryotes > Bacteria > Enterobacteria > Xenorhabdus)
Genes are placed on KEGG's reference pathway by orthology. The organism may not use every step.

[Further reactions]
* CDP-diacylglycerol <=> Phosphatidylserine. CDP-diacylglycerol + L-Serine <=> CMP + Phosphatidylserine (R01800, EC 2.7.8.8). Catalysed by CDP-diacylglycerol---serine O-phosphatidyltransferase: pssA (XPG1_2456).
* Phosphatidylserine <=> Phosphatidylethanolamine. Phosphatidylserine <=> Phosphatidylethanolamine + CO2 (R02055, EC 4.1.1.65). Catalysed by phosphatidylserine decarboxylase: psd (XPG1_3446).
* Phosphatidate <=> CDP-diacylglycerol. CTP + Phosphatidate <=> Diphosphate + CDP-diacylglycerol (R01799, EC 2.7.7.41). Catalysed by phosphatidate cytidylyltransferase: cdsA (XPG1_2963).
* Phosphatidate <=> 1-Acyl-sn-glycerol 3-phosphate. Phosphatidate + CoA <=> 1-Acyl-sn-glycerol 3-phosphate + Acyl-CoA (R02241, EC 2.3.1.51). Catalysed by 1-acyl-sn-glycerol-3-phosphate acyltransferase: plsC (XPG1_2994).
* 1,2-Diacyl-sn-glycerol <=> Phosphatidate. ATP + 1,2-Diacyl-sn-glycerol <=> ADP + Phosphatidate (R02240, EC 2.7.1.107). Catalysed by diacylglycerol kinase (ATP): dgkA (XPG1_3118).
* ADP <=> ATP. ATP + NDP <=> ADP + Nucleoside triphosphate (R00331, EC 2.7.4.6). Catalysed by nucleoside-diphosphate kinase: ndk (XPG1_1104).
* L-Glutamate 5-semialdehyde <=> L-Glutamyl 5-phosphate. L-Glutamate 5-semialdehyde + Orthophosphate + NADP+ <=> L-Glutamyl 5-phosphate + NADPH + H+ (R03313, EC 1.2.1.41). Catalysed by glutamate-5-semialdehyde dehydrogenase: proA (XPG1_2493).
* N-Acetyl-L-glutamate 5-semialdehyde <=> N-Acetyl-L-glutamate 5-phosphate. N-Acetyl-L-glutamate 5-semialdehyde + Orthophosphate + NADP+ <=> N-Acetyl-L-glutamate 5-phosphate + NADPH + H+ (R03443, EC 1.2.1.38). Catalysed by N-acetyl-gamma-glutamyl-phosphate reductase: argC (XPG1_3571).
* sn-Glycerol 3-phosphate <=> Glycerone phosphate. sn-Glycerol 3-phosphate + NAD+ <=> Glycerone phosphate + NADH + H+ (R00842, EC 1.1.1.94). Catalysed by glycerol-3-phosphate dehydrogenase (NAD(P)+): gpsA (XPG1_3620).
* sn-Glycerol 3-phosphate <=> Glycerone phosphate. sn-Glycerol 3-phosphate + NADP+ <=> Glycerone phosphate + NADPH + H+ (R00844, EC 1.1.1.94). Catalysed by glycerol-3-phosphate dehydrogenase (NAD(P)+): gpsA.
* sn-Glycerol 3-phosphate <=> Glycerone phosphate. sn-Glycerol 3-phosphate + FAD <=> Glycerone phosphate + FADH2 (R00848, EC 1.1.5.3). Catalysed by glycerol-3-phosphate dehydrogenase: glpD (XPG1_0119).
* sn-Glycerol 3-phosphate <=> 1-Acyl-sn-glycerol 3-phosphate. sn-Glycerol 3-phosphate + Acyl-CoA <=> 1-Acyl-sn-glycerol 3-phosphate + CoA (R00851, EC 2.3.1.15). Catalysed by glycerol-3-phosphate O-acyltransferase: plsB (XPG1_3119).
* sn-Glycerol 3-phosphate <=> 1-Acyl-sn-glycerol 3-phosphate. Acyl phosphate + sn-Glycerol 3-phosphate <=> 1-Acyl-sn-glycerol 3-phosphate + Orthophosphate (R12241, EC 2.3.1.275). Catalysed by acyl phosphate:glycerol-3-phosphate acyltransferase: plsY (XPG1_3013).
* D-Ribulose 5-phosphate <=> D-Xylulose 5-phosphate (R01529, EC 5.1.3.1). Catalysed by ribulose-phosphate 3-epimerase: rpe (XPG1_0044).
* 2-Polyprenyl-6-methoxyphenol <=> 2-Polyprenyl-6-methoxy-1,4-benzoquinone. 2-Polyprenyl-6-methoxyphenol + Oxygen <=> 2-Polyprenyl-6-methoxy-1,4-benzoquinone + H2O (R08773, EC 1.14.13.-). Catalysed by 2-octaprenyl-6-methoxyphenol hydroxylase: ubiH.
* 2-Polyprenyl-6-methoxy-1,4-benzoquinone <=> 2-Polyprenyl-3-methyl-6-methoxy-1,4-benzoquinone. 2-Polyprenyl-6-methoxy-1,4-benzoquinone + S-Adenosyl-L-methionine <=> 2-Polyprenyl-3-methyl-6-methoxy-1,4-benzoquinone + S-Adenosyl-L-homocysteine (R08774). Catalysed by demethylmenaquinone methyltransferase / 2-methoxy-6-polyprenyl-1,4-benzoquinol methylase: ubiE.
* 2-Polyprenyl-3-methyl-6-methoxy-1,4-benzoquinone <=> 2-Polyprenyl-3-methyl-5-hydroxy-6-methoxy-1,4-benzoquinone. 2-Polyprenyl-3-methyl-6-methoxy-1,4-benzoquinone + Reduced acceptor + Oxygen <=> 2-Polyprenyl-3-methyl-5-hydroxy-6-methoxy-1,4-benzoquinone + Acceptor + H2O (R08775, EC 1.14.13.-). Catalysed by 3-demethoxyubiquinol 3-hydroxylase: ubiF.
* D-Fructose 6-phosphate <=> D-Fructose 1,6-bisphosphate. ATP + D-Fructose 6-phosphate <=> ADP + D-Fructose 1,6-bisphosphate (R00756, EC 2.7.1.11). Catalysed by 6-phosphofructokinase 1: pfkA (XPG1_3595).
* D-Fructose 1,6-bisphosphate <=> Glycerone phosphate + D-Glyceraldehyde 3-phosphate (R01068, EC 4.1.2.13). Catalysed by fructose-bisphosphate aldolase, class II: fba (XPG1_0288); fructose-bisphosphate aldolase, class I: fbaB (XPG1_1439).
* D-Glyceraldehyde 3-phosphate <=> Glycerone phosphate (R01015, EC 5.3.1.1). Catalysed by triosephosphate isomerase (TIM): tpiA (XPG1_3592).
* D-Glyceraldehyde 3-phosphate <=> 3-Phospho-D-glyceroyl phosphate. D-Glyceraldehyde 3-phosphate + Orthophosphate + NAD+ <=> 3-Phospho-D-glyceroyl phosphate + NADH + H+ (R01061, EC 1.2.1.12). Catalysed by glyceraldehyde 3-phosphate dehydrogenase (phosphorylating): gapA (XPG1_1626).
* D-Glyceraldehyde 3-phosphate + D-Fructose 6-phosphate <=> D-Erythrose 4-phosphate + D-Xylulose 5-phosphate. D-Fructose 6-phosphate + D-Glyceraldehyde 3-phosphate <=> D-Erythrose 4-phosphate + D-Xylulose 5-phosphate (R01067, EC 2.2.1.1). Catalysed by transketolase: tktA (XPG1_0284).
* D-Glyceraldehyde 3-phosphate + Sedoheptulose 7-phosphate <=> D-Xylulose 5-phosphate + D-Ribose 5-phosphate. Sedoheptulose 7-phosphate + D-Glyceraldehyde 3-phosphate <=> D-Ribose 5-phosphate + D-Xylulose 5-phosphate (R01641, EC 2.2.1.1). Catalysed by transketolase: tktA.
* D-Ribose 5-phosphate <=> 5-Phospho-alpha-D-ribose 1-diphosphate. ATP + D-Ribose 5-phosphate <=> AMP + 5-Phospho-alpha-D-ribose 1-diphosphate (R01049, EC 2.7.6.1). Catalysed by ribose-phosphate pyrophosphokinase: prs (XPG1_1893).
* D-Ribose 5-phosphate <=> D-Ribulose 5-phosphate (R01056, EC 5.3.1.6). Catalysed by ribose 5-phosphate isomerase A: rpiA (XPG1_0735).
* D-Glyceraldehyde 3-phosphate + Sedoheptulose 7-phosphate <=> D-Erythrose 4-phosphate + D-Fructose 6-phosphate. Sedoheptulose 7-phosphate + D-Glyceraldehyde 3-phosphate <=> D-Erythrose 4-phosphate + D-Fructose 6-phosphate (R08575, EC 2.2.1.2). Catalysed by transaldolase: tal (XPG1_2819).
* D-Fructose 6-phosphate <=> D-Fructose 1,6-bisphosphate. D-Fructose 1,6-bisphosphate + H2O <=> D-Fructose 6-phosphate + Orthophosphate (R00762, EC 3.1.3.11). Catalysed by fructose-1,6-bisphosphatase I: fbp (XPG1_3411).
* 2-Oxoadipate <=> Glutaryl-CoA. 2-Oxoadipate + CoA + NAD+ <=> Glutaryl-CoA + CO2 + NADH + H+ (R01933, EC 1.2.1.-). Catalysed by dihydrolipoyl dehydrogenase: lpdA; 2-oxoglutarate dehydrogenase E2 component (dihydrolipoamide succinyltransferase): sucB.
* Indole <=> L-Tryptophan. L-Serine + Indole <=> L-Tryptophan + H2O (R00674, EC 4.2.1.20). Catalysed by tryptophan synthase alpha chain: trpA; tryptophan synthase beta chain: trpB.
* L-Arginine <=> Agmatine. L-Arginine <=> Agmatine + CO2 (R00566, EC 4.1.1.19). Catalysed by arginine decarboxylase: adiA (XPG1_1921); arginine decarboxylase: speA (XPG1_0643).
* Agmatine <=> Putrescine. Agmatine + H2O <=> Putrescine + Urea (R01157, EC 3.5.3.11). Catalysed by agmatinase: speB (XPG1_0644).
* Propanoyl-CoA <=> (S)-Methylmalonyl-CoA. ATP + Propanoyl-CoA + HCO3- <=> ADP + Orthophosphate + (S)-Methylmalonyl-CoA (R01859, EC 6.4.1.3). Catalysed by acetyl-CoA/propionyl-CoA/long-chain acyl-CoA carboxylase, biotin carboxylase, biotin carboxyl carrier protein: bccA.
* Prephenate <=> 3-(4-Hydroxyphenyl)pyruvate. Prephenate + NAD+ <=> 3-(4-Hydroxyphenyl)pyruvate + CO2 + NADH + H+ (R01728, EC 1.3.1.12). Catalysed by chorismate mutase / prephenate dehydrogenase: tyrA.
* Isocitrate <=> Oxalosuccinate. Isocitrate + NADP+ <=> Oxalosuccinate + NADPH + H+ (R01899, EC 1.1.1.42). Catalysed by isocitrate dehydrogenase: icd (XPG1_1359).
* Oxalosuccinate <=> 2-Oxoglutarate. Oxalosuccinate <=> 2-Oxoglutarate + CO2 (R00268, EC 1.1.1.42). Catalysed by isocitrate dehydrogenase: icd.
* (S)-Malate <=> Fumarate. (S)-Malate <=> Fumarate + H2O (R01082, EC 4.2.1.2). Catalysed by fumarate hydratase, class II: fumC (XPG1_1699).
* D-Glucose 1-phosphate <=> alpha-D-Glucose 6-phosphate (R00959, EC 5.4.2.2). Catalysed by phosphoglucomutase: pgm (XPG1_2378).
* alpha-D-Glucose 6-phosphate <=> beta-D-Glucose 6-phosphate (R02739, EC 5.1.3.15, 5.3.1.9). Catalysed by glucose-6-phosphate 1-epimerase: yeaD (XPG1_1625); glucose-6-phosphate isomerase: pgi (XPG1_3122).
* beta-D-Glucose 6-phosphate <=> D-Glucono-1,5-lactone 6-phosphate. beta-D-Glucose 6-phosphate + NADP+ <=> D-Glucono-1,5-lactone 6-phosphate + NADPH + H+ (R02736, EC 1.1.1.363, 1.1.1.49). Catalysed by glucose-6-phosphate 1-dehydrogenase: zwf (XPG1_1798).
* D-Glucono-1,5-lactone 6-phosphate <=> 6-Phospho-D-gluconate. D-Glucono-1,5-lactone 6-phosphate + H2O <=> 6-Phospho-D-gluconate (R02035, EC 3.1.1.31). Catalysed by 6-phosphogluconolactonase: pgl (XPG1_2327).
* 6-Phospho-D-gluconate <=> D-Ribulose 5-phosphate. 6-Phospho-D-gluconate + NADP+ <=> D-Ribulose 5-phosphate + CO2 + NADPH + H+ (R01528, EC 1.1.1.44). Catalysed by 6-phosphogluconate dehydrogenase: gnd (XPG1_2259).
* 6-Phospho-D-gluconate <=> D-Ribulose 5-phosphate. 6-Phospho-D-gluconate + NAD+ <=> D-Ribulose 5-phosphate + CO2 + NADH + H+ (R10221, EC 1.1.1.343). Catalysed by 6-phosphogluconate dehydrogenase: gnd.
* beta-D-Glucose 6-phosphate <=> D-Glucono-1,5-lactone 6-phosphate. beta-D-Glucose 6-phosphate + NAD+ <=> D-Glucono-1,5-lactone 6-phosphate + NADH + H+ (R10907, EC 1.1.1.363). Catalysed by glucose-6-phosphate 1-dehydrogenase: zwf.
* alpha-D-Glucose 6-phosphate <=> beta-D-Fructose 6-phosphate (R02740, EC 5.3.1.9). Catalysed by glucose-6-phosphate isomerase: pgi.
* alpha-D-Glucose 6-phosphate <=> D-Fructose 6-phosphate (R13199, EC 5.3.1.9). Catalysed by glucose-6-phosphate isomerase: pgi.
* D-Glucose 1-phosphate <=> D-Glucose 6-phosphate (R08639, EC 5.4.2.2). Catalysed by phosphoglucomutase: pgm.
* D-Glucose 6-phosphate <=> D-Glucose. ATP + D-Glucose <=> ADP + D-Glucose 6-phosphate (R00299, EC 2.7.1.2). Catalysed by glucokinase: glk (XPG1_3102).
* D-Gluconic acid <=> 6-Phospho-D-gluconate. ATP + D-Gluconic acid <=> ADP + 6-Phospho-D-gluconate (R01737, EC 2.7.1.12). Catalysed by gluconokinase: gntK (XPG1_0531).
* D-Glucose 6-phosphate <=> D-Fructose 6-phosphate (R00771, EC 5.3.1.9). Catalysed by glucose-6-phosphate isomerase: pgi.
* 1D-myo-Inositol 3-phosphate <=> myo-Inositol. 1D-myo-Inositol 3-phosphate + H2O <=> myo-Inositol + Orthophosphate (R01187, EC 3.1.3.25). Catalysed by myo-inositol-1(or 4)-monophosphatase: suhB (XPG1_1087).
* myo-Inositol <=> 2,4,6/3,5-Pentahydroxycyclohexanone. myo-Inositol + NAD+ <=> 2,4,6/3,5-Pentahydroxycyclohexanone + NADH + H+ (R01183, EC 1.1.1.18). Catalysed by myo-inositol 2-dehydrogenase / D-chiro-inositol 1-dehydrogenase: idhA (XPG1_3268).
* Starch <=> D-Glucose 1-phosphate. Starch + Orthophosphate <=> Amylose + D-Glucose 1-phosphate (R02111, EC 2.4.1.1). Catalysed by glycogen phosphorylase: malP (XPG1_3159); 4-alpha-glucanotransferase: malQ (XPG1_3160); pullulanase: pulA (XPG1_2375).
* L-Homoserine <=> O-Succinyl-L-homoserine. Succinyl-CoA + L-Homoserine <=> CoA + O-Succinyl-L-homoserine (R01777, EC 2.3.1.46). Catalysed by homoserine O-succinyltransferase/O-acetyltransferase: metA (XPG1_3131).
* O-Succinyl-L-homoserine <=> Succinate + L-Cystathionine. O-Succinyl-L-homoserine + L-Cysteine <=> L-Cystathionine + Succinate (R03260, EC 2.5.1.48). Catalysed by cystathionine gamma-synthase: metB (XPG1_3576).
* Succinate <=> Succinyl-CoA. ATP + Succinate + CoA <=> ADP + Orthophosphate + Succinyl-CoA (R00405, EC 6.2.1.5). Catalysed by succinyl-CoA synthetase alpha subunit: sucD (XPG1_2356); succinyl-CoA synthetase beta subunit: sucC (XPG1_2357).
* Succinate <=> Fumarate. Quinone + Succinate <=> Hydroquinone + Fumarate (R02164, EC 1.3.5.1). Catalysed by succinate dehydrogenase flavoprotein subunit: sdhA (XPG1_2361); succinate dehydrogenase iron-sulfur subunit: sdhB (XPG1_2360); succinate dehydrogenase cytochrome b subunit: sdhC (XPG1_2363); succinate dehydrogenase membrane anchor subunit: sdhD (XPG1_2362); succinate dehydrogenase flavoprotein subunit: frdA (XPG1_3044); succinate dehydrogenase iron-sulfur subunit: frdB (XPG1_3045); succinate dehydrogenase subunit C: frdC (XPG1_3046); succinate dehydrogenase subunit D: frdD (XPG1_3047).
* L-Threonine <=> 2-Oxobutanoate. L-Threonine <=> 2-Oxobutanoate + Ammonia (R00996, EC 4.3.1.19). Catalysed by threonine dehydratase: ilvA; L-serine/L-threonine ammonia-lyase: sds.
* Penicillin <=> Penicilloic acid. Penicillin + H2O <=> Penicilloic acid (R06363, EC 3.5.2.6). Catalysed by beta-lactamase class A: XPG1_1685.
* Fe-coproporphyrin III <=> Coproporphyrin III. Fe-coproporphyrin III + 2 H+ <=> Coproporphyrin III + Fe2+ (R11329, EC 4.99.1.9). Catalysed by protoporphyrin/coproporphyrin ferrochelatase: hemH.
* Aminofructose 6-phosphate <=> Iminoerythrose 4-phosphate. Aminofructose 6-phosphate + D-Ribose 5-phosphate <=> Iminoerythrose 4-phosphate + Sedoheptulose 7-phosphate (R06590, EC 2.2.1.1). Catalysed by transketolase: tktA.
* AMP <=> ADP. ATP + AMP <=> 2 ADP (R00127, EC 2.7.4.3). Catalysed by adenylate kinase: adk (XPG1_0489).
* IMP <=> 1-(5'-Phosphoribosyl)-5-formamido-4-imidazolecarboxamide. IMP + H2O <=> 1-(5'-Phosphoribosyl)-5-formamido-4-imidazolecarboxamide (R01127, EC 3.5.4.10). Catalysed by phosphoribosylaminoimidazolecarboxamide formyltransferase / IMP cyclohydrolase: purH (XPG1_3138).
* IMP <=> Xanthosine 5'-phosphate. IMP + NAD+ + H2O <=> Xanthosine 5'-phosphate + NADH + H+ (R01130, EC 1.1.1.205). Catalysed by IMP dehydrogenase: guaB (XPG1_1478).
* Xanthosine 5'-phosphate <=> Xanthine. Xanthosine 5'-phosphate + Diphosphate <=> Xanthine + 5-Phospho-alpha-D-ribose 1-diphosphate (R02142, EC 2.4.2.22, 2.4.2.8). Catalysed by hypoxanthine phosphoribosyltransferase: hpt (XPG1_0586); xanthine phosphoribosyltransferase: gpt (XPG1_2497).
* Xanthosine 5'-phosphate <=> Xanthosine. Xanthosine 5'-phosphate + H2O <=> Xanthosine + Orthophosphate (R02719, EC 3.1.3.5). Catalysed by 5'/3'-nucleotidase: surE (XPG1_2766); 5'-nucleotidase / UDP-sugar diphosphatase: ushA (XPG1_0496).
* Xanthosine <=> Xanthine. Xanthosine + Orthophosphate <=> Xanthine + alpha-D-Ribose 1-phosphate (R02297, EC 2.4.2.1). Catalysed by purine-nucleoside phosphorylase: deoD (XPG1_2847).
* L-Asparagine <=> L-Aspartate. ATP + L-Aspartate + Ammonia <=> AMP + Diphosphate + L-Asparagine (R00483, EC 6.3.1.1). Catalysed by aspartate--ammonia ligase: asnA (XPG1_0027).
* L-Asparagine <=> L-Aspartate. L-Asparagine + H2O <=> L-Aspartate + Ammonia (R00485, EC 3.5.1.1). Catalysed by L-asparaginase: ansA (XPG1_1632), ansB (XPG1_2206).
* Sulfate <=> Adenylyl sulfate. ATP + Sulfate <=> Diphosphate + Adenylyl sulfate (R00529, EC 2.7.7.4). Catalysed by sulfate adenylyltransferase subunit 1: cysN (XPG1_2778); sulfate adenylyltransferase subunit 2: cysD (XPG1_2779).
* N-Acetylornithine <=> L-Ornithine. N-Acetylornithine + H2O <=> Acetate + L-Ornithine (R00669, EC 3.5.1.16). Catalysed by acetylornithine deacetylase: argE (XPG1_3572).
* Ethanol <=> Acetaldehyde. Ethanol + NAD+ <=> Acetaldehyde + NADH + H+ (R00754, EC 1.1.1.1). Catalysed by acetaldehyde dehydrogenase / alcohol dehydrogenase: adhE (XPG1_1648); alcohol dehydrogenase: yiaY (XPG1_2256).
* 5-Phosphoribosylamine <=> 5-Phospho-alpha-D-ribose 1-diphosphate. 5-Phosphoribosylamine + Diphosphate + L-Glutamate <=> L-Glutamine + 5-Phospho-alpha-D-ribose 1-diphosphate + H2O (R01072, EC 2.4.2.14). Catalysed by amidophosphoribosyltransferase: purF (XPG1_1209).
* L-Leucine <=> 4-Methyl-2-oxopentanoate. L-Leucine + 2-Oxoglutarate <=> 4-Methyl-2-oxopentanoate + L-Glutamate (R01090, EC 2.6.1.42). Catalysed by branched-chain amino acid aminotransferase: ilvE.
* beta-D-Glucose <=> beta-D-Glucose 6-phosphate. ATP + beta-D-Glucose <=> ADP + beta-D-Glucose 6-phosphate (R01600, EC 2.7.1.2). Catalysed by glucokinase: glk.
* Apo-[acyl-carrier protein] <=> Acyl-carrier protein. CoA + Apo-[acyl-carrier protein] <=> Adenosine 3',5'-bisphosphate + Acyl-carrier protein (R01625, EC 2.7.8.7). Catalysed by holo-[acyl-carrier protein] synthase: acpS (XPG1_0992); enterobactin synthetase component D / holo-[acyl-carrier protein] synthase: ngrA.
* alpha-D-Glucose <=> alpha-D-Glucose 6-phosphate. ATP + alpha-D-Glucose <=> ADP + alpha-D-Glucose 6-phosphate (R01786, EC 2.7.1.2). Catalysed by glucokinase: glk.
* (S)-3-Hydroxybutanoyl-CoA <=> Acetoacetyl-CoA. (S)-3-Hydroxybutanoyl-CoA + NAD+ <=> Acetoacetyl-CoA + NADH + H+ (R01975, EC 1.1.1.35). Catalysed by 3-hydroxyacyl-CoA dehydrogenase / enoyl-CoA hydratase / 3-hydroxybutyryl-CoA epimerase: fadJ (XPG1_1170); 3-hydroxyacyl-CoA dehydrogenase / enoyl-CoA hydratase / 3-hydroxybutyryl-CoA epimerase / enoyl-CoA isomerase: fadB (XPG1_3063).
* (S)-3-Hydroxybutanoyl-CoA <=> Crotonoyl-CoA. (S)-3-Hydroxybutanoyl-CoA <=> Crotonoyl-CoA + H2O (R03026, EC 4.2.1.17). Catalysed by 3-hydroxyacyl-CoA dehydrogenase / enoyl-CoA hydratase / 3-hydroxybutyryl-CoA epimerase: fadJ; 3-hydroxyacyl-CoA dehydrogenase / enoyl-CoA hydratase / 3-hydroxybutyryl-CoA epimerase / enoyl-CoA isomerase: fadB.
* (S,S)-Butane-2,3-diol <=> (S)-Acetoin. (S,S)-Butane-2,3-diol + NAD+ <=> (S)-Acetoin + NADH + H+ (R03707, EC 1.1.1.76). Catalysed by meso-butanediol dehydrogenase / (S,S)-butanediol dehydrogenase / diacetyl reductase: xecD.
* 5-Phosphoribosylamine <=> 5'-Phosphoribosylglycinamide. ATP + 5-Phosphoribosylamine + Glycine <=> ADP + Orthophosphate + 5'-Phosphoribosylglycinamide (R04144, EC 6.3.4.13). Catalysed by phosphoribosylamine---glycine ligase: purD (XPG1_3139).
* 5'-Phosphoribosylglycinamide <=> 5'-Phosphoribosyl-N-formylglycinamide. 10-Formyltetrahydrofolate + 5'-Phosphoribosylglycinamide <=> Tetrahydrofolate + 5'-Phosphoribosyl-N-formylglycinamide (R04325, EC 2.1.2.2). Catalysed by phosphoribosylglycinamide formyltransferase 1: purN (XPG1_1452).
* 5'-Phosphoribosyl-N-formylglycinamide <=> 2-(Formamido)-N1-(5'-phosphoribosyl)acetamidine. ATP + 5'-Phosphoribosyl-N-formylglycinamide + L-Glutamine + H2O <=> ADP + Orthophosphate + 2-(Formamido)-N1-(5'-phosphoribosyl)acetamidine + L-Glutamate (R04463, EC 6.3.5.3). Catalysed by phosphoribosylformylglycinamidine synthase: purL (XPG1_1059).
* 2-(Formamido)-N1-(5'-phosphoribosyl)acetamidine <=> Aminoimidazole ribotide. ATP + 2-(Formamido)-N1-(5'-phosphoribosyl)acetamidine <=> ADP + Orthophosphate + Aminoimidazole ribotide (R04208, EC 6.3.3.1). Catalysed by phosphoribosylformylglycinamidine cyclo-ligase: purM (XPG1_1453).
* Aminoimidazole ribotide <=> 5-Carboxyamino-1-(5-phospho-D-ribosyl)imidazole. ATP + Aminoimidazole ribotide + HCO3- <=> ADP + Orthophosphate + 5-Carboxyamino-1-(5-phospho-D-ribosyl)imidazole (R07404, EC 6.3.4.18). Catalysed by 5-(carboxyamino)imidazole ribonucleotide synthase: purK (XPG1_0553).
* 5-Carboxyamino-1-(5-phospho-D-ribosyl)imidazole <=> 1-(5-Phospho-D-ribosyl)-5-amino-4-imidazolecarboxylate (R07405, EC 5.4.99.18). Catalysed by 5-(carboxyamino)imidazole ribonucleotide mutase: purE (XPG1_0554).
* 1-(5-Phospho-D-ribosyl)-5-amino-4-imidazolecarboxylate <=> 1-(5'-Phosphoribosyl)-5-amino-4-(N-succinocarboxamide)-imidazole. ATP + 1-(5-Phospho-D-ribosyl)-5-amino-4-imidazolecarboxylate + L-Aspartate <=> ADP + Orthophosphate + 1-(5'-Phosphoribosyl)-5-amino-4-(N-succinocarboxamide)-imidazole (R04591, EC 6.3.2.6). Catalysed by phosphoribosylaminoimidazole-succinocarboxamide synthase: purC (XPG1_1464).
* 1-(5'-Phosphoribosyl)-5-amino-4-(N-succinocarboxamide)-imidazole <=> 1-(5'-Phosphoribosyl)-5-amino-4-imidazolecarboxamide. 1-(5'-Phosphoribosyl)-5-amino-4-(N-succinocarboxamide)-imidazole <=> Fumarate + 1-(5'-Phosphoribosyl)-5-amino-4-imidazolecarboxamide (R04559, EC 4.3.2.2). Catalysed by adenylosuccinate lyase: purB (XPG1_1354).
* 1-(5'-Phosphoribosyl)-5-amino-4-imidazolecarboxamide <=> 1-(5'-Phosphoribosyl)-5-formamido-4-imidazolecarboxamide. 10-Formyltetrahydrofolate + 1-(5'-Phosphoribosyl)-5-amino-4-imidazolecarboxamide <=> Tetrahydrofolate + 1-(5'-Phosphoribosyl)-5-formamido-4-imidazolecarboxamide (R04560, EC 2.1.2.3). Catalysed by phosphoribosylaminoimidazolecarboxamide formyltransferase / IMP cyclohydrolase: purH.
* (2S,3S)-3-Hydroxy-2-methylbutanoyl-CoA <=> 2-Methylacetoacetyl-CoA. (2S,3S)-3-Hydroxy-2-methylbutanoyl-CoA + NAD+ <=> 2-Methylacetoacetyl-CoA + NADH + H+ (R04203, EC 1.1.1.35). Catalysed by 3-hydroxyacyl-CoA dehydrogenase / enoyl-CoA hydratase / 3-hydroxybutyryl-CoA epimerase: fadJ; 3-hydroxyacyl-CoA dehydrogenase / enoyl-CoA hydratase / 3-hydroxybutyryl-CoA epimerase / enoyl-CoA isomerase: fadB.
* (2S,3S)-3-Hydroxy-2-methylbutanoyl-CoA <=> 2-Methylbut-2-enoyl-CoA. (2S,3S)-3-Hydroxy-2-methylbutanoyl-CoA <=> 2-Methylbut-2-enoyl-CoA + H2O (R04204, EC 4.2.1.17). Catalysed by 3-hydroxyacyl-CoA dehydrogenase / enoyl-CoA hydratase / 3-hydroxybutyryl-CoA epimerase: fadJ; 3-hydroxyacyl-CoA dehydrogenase / enoyl-CoA hydratase / 3-hydroxybutyryl-CoA epimerase / enoyl-CoA isomerase: fadB.
* 2-Octaprenyl-6-methoxy-1,4-benzoquinone <=> 2-Octaprenyl-3-methyl-6-methoxy-1,4-benzoquinone. 2-Octaprenyl-6-methoxy-1,4-benzoquinone + S-Adenosyl-L-methionine <=> 2-Octaprenyl-3-methyl-6-methoxy-1,4-benzoquinone + S-Adenosyl-L-homocysteine (R04990). Catalysed by demethylmenaquinone methyltransferase / 2-methoxy-6-polyprenyl-1,4-benzoquinol methylase: ubiE.
* 2-Octaprenyl-3-methyl-5-hydroxy-6-methoxy-1,4-benzoquinone <=> Ubiquinone-8. 2-Octaprenyl-3-methyl-5-hydroxy-6-methoxy-1,4-benzoquinone + S-Adenosyl-L-methionine <=> Ubiquinone-8 + S-Adenosyl-L-homocysteine (R05614, EC 2.1.1.64). Catalysed by 2-polyprenyl-6-hydroxyphenyl methylase / 3-demethylubiquinone-9 3-methyltransferase: ubiG.
* meso-2,3-Butanediol <=> (R)-Acetoin. meso-2,3-Butanediol + NAD+ <=> (R)-Acetoin + NADH + H+ (R10505, EC 1.1.1.-). Catalysed by meso-butanediol dehydrogenase / (S,S)-butanediol dehydrogenase / diacetyl reductase: xecD.
* Very-long-chain acyl-CoA <=> Very-long-chain alpha-carboxyacyl-CoA. ATP + Very-long-chain acyl-CoA + HCO3- <=> ADP + Orthophosphate + Very-long-chain alpha-carboxyacyl-CoA (R13256, EC 6.4.1.-). Catalysed by acetyl-CoA/propionyl-CoA/long-chain acyl-CoA carboxylase, biotin carboxylase, biotin carboxyl carrier protein: bccA.
* UDP-glucose <=> D-Glucose 1-phosphate. UTP + D-Glucose 1-phosphate <=> Diphosphate + UDP-glucose (R00289, EC 2.7.7.9). Catalysed by UTP--glucose-1-phosphate uridylyltransferase: galU (XPG1_1642).
* D-Fructose <=> D-Fructose 6-phosphate. ATP + D-Fructose <=> ADP + D-Fructose 6-phosphate (R00760, EC 2.7.1.4). Catalysed by fructokinase: mak (XPG1_2989).
* Enzyme N6-(dihydrolipoyl)lysine + NAD+ <=> Enzyme N6-(lipoyl)lysine + NADH + H+ (R07618, EC 1.8.1.4). Catalysed by dihydrolipoyl dehydrogenase: lpdA.

[Other genes on the map]
* glpE (XPG1_0122): Thiosulfate sulfurtransferase glpE [K02439; EC 2.8.1.1]
* plsX (XPG1_1315): Phosphate acyltransferase [K03621; EC 2.3.1.274]
* XPG1_0844: Pyoverdine biosynthesis protein [K22874; EC 1.14.20.9, 1.14.20.10]
* XPG1_0843: Pyoverdine biosynthesis protein [K22952; EC 4.1.99.24]

[Modules complete in this genome]
* Valine/isoleucine biosynthesis, pyruvate => valine / 2-oxobutanoate => isoleucine (M00019)
* Cysteine biosynthesis, serine => cysteine (M00021)
* Shikimate pathway, phosphoenolpyruvate + erythrose-4P => chorismate (M00022)
* Tryptophan biosynthesis, chorismate => tryptophan (M00023)
* Phenylalanine biosynthesis, chorismate => phenylpyruvate => phenylalanine (M00024)
* Riboflavin biosynthesis, plants and bacteria, GTP => riboflavin/FMN/FAD (M00125)
* Histidine biosynthesis, PRPP => histidine (M00026)
* Glyoxylate cycle (M00012)
* Ubiquinone biosynthesis, prokaryotes, chorismate (+ polyprenyl-PP) => ubiquinol (M00117)
* Threonine biosynthesis, aspartate => homoserine => threonine (M00018)
* Heme biosynthesis, plants and bacteria, glutamate => heme (M00121)
* Leucine biosynthesis, 2-oxoisovalerate => 2-oxoisocaproate (M00432)
* Siroheme biosynthesis, glutamyl-tRNA => siroheme (M00846)
